SRR9206446.asm1 (Gibbons-Lab/2021_microbiome_course_data): Transport, Inner Membrane (part 1 of 2)
Organism: an organism or community that the file does not name
223 reactions and 82 genes.
The model file names no subsystems; reactions are grouped by the subsystem or pathway that their identifiers have in BiGG, VMH, KEGG or MetaCyc, so a group may be only a fragment of its pathway.

1. 1,2 diacylglycerol transport via flipping (periplasm to cytoplasm, n-C12:0) (12DGR120tipp)
   1,2-Diacyl-sn-glycerol (didodecanoyl, n-C12:0) [periplasm] => 1,2-Diacyl-sn-glycerol (didodecanoyl, n-C12:0) [cytosol]
   MetaNetX MNXR94675

2. 1,2 diacylglycerol transport via flipping (periplasm to cytoplasm, n-C14:0) (12DGR140tipp)
   1,2-Diacyl-sn-glycerol (ditetradecanoyl, n-C14:0) [periplasm] => 1,2-Diacyl-sn-glycerol (ditetradecanoyl, n-C14:0) [cytosol]
   MetaNetX MNXR94676

3. 1,2 diacylglycerol transport via flipping (periplasm to cytoplasm, n-C14:1) (12DGR141tipp)
   1,2-Diacyl-sn-glycerol (ditetradec-7-enoyl, n-C14:1) [periplasm] => 1,2-Diacyl-sn-glycerol (ditetradec-7-enoyl, n-C14:1) [cytosol]
   MetaNetX MNXR94677

4. 1,2 diacylglycerol transport via flipping (periplasm to cytoplasm, n-C16:0) (12DGR160tipp)
   1,2-Diacyl-sn-glycerol (dihexadecanoyl, n-C16:0) [periplasm] => 1,2-Diacyl-sn-glycerol (dihexadecanoyl, n-C16:0) [cytosol]
   MetaNetX MNXR94678

5. 1,2 diacylglycerol transport via flipping (periplasm to cytoplasm, n-C16:1) (12DGR161tipp)
   1,2-Diacyl-sn-glycerol (dihexadec-9-enoyl, n-C16:1) [periplasm] => 1,2-Diacyl-sn-glycerol (dihexadec-9-enoyl, n-C16:1) [cytosol]
   MetaNetX MNXR94679

6. 1,2 diacylglycerol transport via flipping (periplasm to cytoplasm, n-C18:0) (12DGR180tipp)
   1,2-Diacyl-sn-glycerol (dioctadecanoyl, n-C18:0) [periplasm] => 1,2-Diacyl-sn-glycerol (dioctadecanoyl, n-C18:0) [cytosol]
   MetaNetX MNXR94680

7. 1,2 diacylglycerol transport via flipping (periplasm to cytoplasm, n-C18:1) (12DGR181tipp)
   1,2-Diacyl-sn-glycerol (dioctadec-11-enoyl, n-C18:1) [periplasm] => 1,2-Diacyl-sn-glycerol (dioctadec-11-enoyl, n-C18:1) [cytosol]
   MetaNetX MNXR94681

8. (R)-Propane-1,2-diol facilitated transport (periplasm) (12PPDRtpp)
   (R)-Propane-1,2-diol [periplasm] <=> (R)-Propane-1,2-diol [cytosol]
   Genes: k141_61_166
   MetaNetX MNXR94683

9. (S)-Propane-1,2-diol facilitated transport (periplasm) (12PPDStpp)
   (S)-Propane-1,2-diol [periplasm] <=> (S)-Propane-1,2-diol [cytosol]
   Genes: k141_61_166
   MetaNetX MNXR94684

10. 1,4-alpha-D-glucan transport via ABC system (periplasm) (14GLUCANabcpp)
   1,4-alpha-D-glucan [periplasm] + ATP [cytosol] + H2O [cytosol] => 1,4-alpha-D-glucan [cytosol] + ADP [cytosol] + H+ [cytosol] + Phosphate [cytosol]
   Genes: k141_36_30 or k141_84_15
   MetaNetX MNXR94693

11. 2 5 diketo D gluconate transport via proton symport  reversible  periplasm (25DKGLCNt2rpp)
   2,5-diketo-D-gluconate [periplasm] + H+ [periplasm] => 2,5-diketo-D-gluconate [cytosol] + H+ [cytosol]

12. 2-Acyl-sn-glycero-3-phosphoethanolamine (n-C12:0) transporter via facilitated diffusion (periplasm) (2AGPE120tipp)
   2-Acyl-sn-glycero-3-phosphoethanolamine (n-C12:0) [periplasm] => 2-Acyl-sn-glycero-3-phosphoethanolamine (n-C12:0) [cytosol]
   MetaNetX MNXR94750

13. 2-Acyl-sn-glycero-3-phosphoethanolamine (n-C14:0) transporter via facilitated diffusion (periplasm) (2AGPE140tipp)
   2-Acyl-sn-glycero-3-phosphoethanolamine (n-C14:0) [periplasm] => 2-Acyl-sn-glycero-3-phosphoethanolamine (n-C14:0) [cytosol]
   MetaNetX MNXR94751

14. 2-Acyl-sn-glycero-3-phosphoethanolamine (n-C14:1) transporter via facilitated diffusion (periplasm) (2AGPE141tipp)
   2-Acyl-sn-glycero-3-phosphoethanolamine (n-C14:1) [periplasm] => 2-Acyl-sn-glycero-3-phosphoethanolamine (n-C14:1) [cytosol]
   MetaNetX MNXR94752

15. 2-Acyl-sn-glycero-3-phosphoethanolamine (n-C16:0) transporter via facilitated diffusion (periplasm) (2AGPE160tipp)
   2-Acyl-sn-glycero-3-phosphoethanolamine (n-C16:0) [periplasm] => 2-Acyl-sn-glycero-3-phosphoethanolamine (n-C16:0) [cytosol]
   MetaNetX MNXR94753

16. 2-Acyl-sn-glycero-3-phosphoethanolamine (n-C16:1) transporter via facilitated diffusion (periplasm) (2AGPE161tipp)
   2-Acyl-sn-glycero-3-phosphoethanolamine (n-C16:1) [periplasm] => 2-Acyl-sn-glycero-3-phosphoethanolamine (n-C16:1) [cytosol]
   MetaNetX MNXR94754

17. 2-Acyl-sn-glycero-3-phosphoethanolamine (n-C18:0) transporter via facilitated diffusion (periplasm) (2AGPE180tipp)
   2-Acyl-sn-glycero-3-phosphoethanolamine (n-C18:0) [periplasm] => 2-Acyl-sn-glycero-3-phosphoethanolamine (n-C18:0) [cytosol]
   MetaNetX MNXR94755

18. 2-Acyl-sn-glycero-3-phosphoethanolamine (n-C18:1) transporter via facilitated diffusion (periplasm) (2AGPE181tipp)
   2-Acyl-sn-glycero-3-phosphoethanolamine (n-C18:1) [periplasm] => 2-Acyl-sn-glycero-3-phosphoethanolamine (n-C18:1) [cytosol]
   MetaNetX MNXR94756

19. 2-Acyl-sn-glycero-3-phosphoglycerol (n-C12:0) transporter via facilitated diffusion (periplasm) (2AGPG120tipp)
   2-Acyl-sn-glycero-3-phosphoglycerol (n-C12:0) [periplasm] => 2-Acyl-sn-glycero-3-phosphoglycerol (n-C12:0) [cytosol]
   MetaNetX MNXR94764

20. 2-Acyl-sn-glycero-3-phosphoglycerol (n-C14:1) transporter via facilitated diffusion (periplasm) (2AGPG141tipp)
   2-Acyl-sn-glycero-3-phosphoglycerol (n-C14:1) [periplasm] => 2-Acyl-sn-glycero-3-phosphoglycerol (n-C14:1) [cytosol]
   MetaNetX MNXR94766

21. 2-Acyl-sn-glycero-3-phosphoglycerol (n-C16:1) transporter via facilitated diffusion (periplasm) (2AGPG161tipp)
   2-Acyl-sn-glycero-3-phosphoglycerol (n-C16:1) [periplasm] => 2-Acyl-sn-glycero-3-phosphoglycerol (n-C16:1) [cytosol]
   MetaNetX MNXR94768

22. 2-Acyl-sn-glycero-3-phosphoglycerol (n-C18:1) transporter via facilitated diffusion (periplasm) (2AGPG181tipp)
   2-Acyl-sn-glycero-3-phosphoglycerol (n-C18:1) [periplasm] => 2-Acyl-sn-glycero-3-phosphoglycerol (n-C18:1) [cytosol]
   MetaNetX MNXR94770

23. 2 ketogluconate transporter (2DHGLCNkt_tpp)
   2-Dehydro-D-gluconate [periplasm] + H+ [periplasm] => 2-Dehydro-D-gluconate [cytosol] + H+ [cytosol]
   MetaNetX MNXR94790

24. 4 Oxopentanoate transport via Na symport (4OXPTNtpp)
   4 Oxopentanoate [periplasm] + Sodium [periplasm] => 4 Oxopentanoate [cytosol] + Sodium [cytosol]

25. N-Acetyl-D-glucosamine transport via PEP:Pyr PTS  (periplasm) (ACGAptspp)
   N-Acetyl-D-glucosamine [periplasm] + Phosphoenolpyruvate [cytosol] => N-Acetyl-D-glucosamine 6-phosphate [cytosol] + Pyruvate [cytosol]
   Genes: k141_71_42
   MetaNetX MNXR95253

26. Adenine transport via proton symport (reversible) (periplasm) (ADEt2rpp)
   Adenine [periplasm] + H+ [periplasm] => Adenine [cytosol] + H+ [cytosol]
   Genes: k141_127_42
   Rhea 28719, 28720; MetaNetX MNXR95446

27. Adenosine transport in via proton symport (periplasm) (ADNt2pp)
   Adenosine [periplasm] + H+ [periplasm] => Adenosine [cytosol] + H+ [cytosol]
   Genes: k141_123_47
   Rhea 29987, 29988; MetaNetX MNXR95461

28. D-alanyl-D-alanine (DalaDala) transport via ABC system (periplasm) (ALAALAabcpp)
   D-Alanyl-D-alanine [periplasm] + ATP [cytosol] + H2O [cytosol] => ADP [cytosol] + D-Alanyl-D-alanine [cytosol] + H+ [cytosol] + Phosphate [cytosol]
   Genes: k141_63_139
   MetaNetX MNXR95677

29. L-alanine transport via ABC system (periplasm) (ALAabcpp)
   L-Alanine [periplasm] + ATP [cytosol] + H2O [cytosol] => ADP [cytosol] + L-Alanine [cytosol] + H+ [cytosol] + Phosphate [cytosol]
   Genes: k141_45_6 or k141_85_33 or (k141_45_6 and k141_51_27)
   MetaNetX MNXR95703

30. L-alanine transport in via proton symport (periplasm) (ALAt2pp)
   L-Alanine [periplasm] + H+ [periplasm] => L-Alanine [cytosol] + H+ [cytosol]
   Genes: k141_123_101
   Rhea 29443, 29444; MetaNetX MNXR95704

31. L-alanine transport in via sodium symport (periplasm) (ALAt4pp)
   L-Alanine [periplasm] + Sodium [periplasm] => L-Alanine [cytosol] + Sodium [cytosol]
   Genes: k141_127_39
   Rhea 29283, 29284; MetaNetX MNXR95692

32. D-allose transport via ABC system (periplasm) (ALLabcpp)
   D-Allose [periplasm] + ATP [cytosol] + H2O [cytosol] => ADP [cytosol] + D-Allose [cytosol] + H+ [cytosol] + Phosphate [cytosol]
   Genes: k141_51_27
   MetaNetX MNXR95775

33. Ampicilin transport  periplasm (APCtpp)
   Ampicillin [periplasm] => Ampicillin [cytosol]

34. L-arginine transport via ABC system (periplasm) (ARGabcpp), EC 3.6.3.21
   L-Arginine [periplasm] + ATP [cytosol] + H2O [cytosol] => ADP [cytosol] + L-Arginine [cytosol] + H+ [cytosol] + Phosphate [cytosol]
   Genes: k141_36_43 or k141_49_14 or k141_52_8
   Rhea 29879, 29880; MetaNetX MNXR95952

35. Arsenite transporter via sodium antiport (periplasm) (ASO3t4pp)
   Arsenite [cytosol] + Sodium [periplasm] => Arsenite [periplasm] + Sodium [cytosol]
   Genes: k141_63_428
   MetaNetX MNXR96071

36. L-aspartate transport via ABC system (periplasm) (ASPabcpp), EC 3.6.3.21
   L-Aspartate [periplasm] + ATP [cytosol] + H2O [cytosol] => ADP [cytosol] + L-Aspartate [cytosol] + H+ [cytosol] + Phosphate [cytosol]
   Genes: k141_36_135 or k141_45_8 or k141_52_8
   Rhea 29039, 29040; MetaNetX MNXR96103

37. L-aspartate uptake via facillitated diffusion (ASPtpp)
   L-Aspartate [periplasm] <=> L-Aspartate [cytosol]
   Genes: k141_115_67

38. Succinate:aspartate antiporter (periplasm) (SUCASPtpp)
   L-Aspartate [periplasm] + Succinate [cytosol] <=> L-Aspartate [cytosol] + Succinate [periplasm]
   Genes: k141_62_7
   Rhea 29343, 29344; MetaNetX MNXR104611

39. Succinate transport via diffusion in (periplasm) (SUCCt1pp)
   Succinate [periplasm] <=> Succinate [cytosol]
   Genes: k141_115_67

40. Succinate:fumarate antiporter (periplasm) (SUCFUMtpp)
   Fumarate [periplasm] + Succinate [cytosol] <=> Fumarate [cytosol] + Succinate [periplasm]
   Genes: k141_62_7
   Rhea 29323, 29324; MetaNetX MNXR104633

41. Fumarate transport via diffusion in (periplasm) (FUMt1pp)
   Fumarate [periplasm] <=> Fumarate [cytosol]
   Genes: k141_115_67

42. Succintate transport via proton symport (3 H) (periplasm) (SUCCt2_3pp)
   3 H+ [periplasm] + Succinate [periplasm] => 3 H+ [cytosol] + Succinate [cytosol]
   Genes: k141_62_7
   MetaNetX MNXR104621

43. Succinate:malate antiporter (periplasm) (SUCMALtpp)
   L-Malate [periplasm] + Succinate [cytosol] <=> L-Malate [cytosol] + Succinate [periplasm]
   Genes: k141_62_7
   Rhea 29327, 29328; MetaNetX MNXR97456

44. Succinate:D-tartrate antiporter (periplasm) (SUCTARTtpp)
   Succinate [cytosol] + D-tartrate [periplasm] <=> Succinate [periplasm] + D-tartrate [cytosol]
   Genes: k141_62_7
   Rhea 34763, 34764; MetaNetX MNXR104642

45. D Tartrate facilitated transport periplasm (TARTRDtpp)
   D-tartrate [periplasm] <=> D-tartrate [cytosol]
   Genes: k141_51_3
   Rhea 35199, 35200; MetaNetX MNXR104722

46. L-asparate transport via proton symport (3 H) (periplasm) (ASPt2_3pp)
   L-Aspartate [periplasm] + 3 H+ [periplasm] => L-Aspartate [cytosol] + 3 H+ [cytosol]
   Genes: k141_62_7
   MetaNetX MNXR96105

47. L-aspartate transport in via proton symport (periplasm) (ASPt2pp)
   L-Aspartate [periplasm] + H+ [periplasm] => L-Aspartate [cytosol] + H+ [cytosol]
   Genes: k141_85_50
   MetaNetX MNXR96106

48. Bicarbonate transport via ABC system (periplasm) (BCT1_syn)
   ATP [cytosol] + H2O [cytosol] + Bicarbonate [periplasm] => ADP [cytosol] + H+ [cytosol] + Bicarbonate [cytosol] + Phosphate [cytosol]
   Genes: k141_17_32 and k141_63_139
   MetaNetX MNXR96227

49. Calcium transport via ABC system (periplasm) (CA2abcpp), EC 3.6.3.8
   ATP [cytosol] + Calcium [periplasm] + H2O [cytosol] => ADP [cytosol] + Calcium [cytosol] + H+ [cytosol] + Phosphate [cytosol]
   Genes: k141_18_26 or k141_63_52
   Rhea 18105, 18106; MetaNetX MNXR96434

50. L-Cysteinylglycine (Cys-Gly) transport via ABC system (periplasm) (CGLYabcpp)
   ATP [cytosol] + Cys Gly [periplasm] + H2O [cytosol] => ADP [cytosol] + Cys Gly [cytosol] + H+ [cytosol] + Phosphate [cytosol]
   Genes: k141_63_139
   MetaNetX MNXR96656

51. Choline transport via ABC system (periplasm) (CHLabcpp)
   ATP [cytosol] + Choline [periplasm] + H2O [cytosol] => ADP [cytosol] + Choline [cytosol] + H+ [cytosol] + Phosphate [cytosol]
   Genes: k141_13_5 or (k141_13_5 and k141_13_6)
   Rhea 38715, 38716; MetaNetX MNXR96691

52. Chloramphenicol transport via diffusion  periplasm to cytosol (CMt2ppi)
   Chloramphenicol [periplasm] => Chloramphenicol [cytosol]

53. CO2 transporter via diffusion (periplasm) (CO2tpp)
   CO2 [periplasm] <=> CO2 [cytosol]
   Genes: none (spontaneous)
   MetaNetX MNXR96810

54. L-carnitine transport via ABC system (periplasm) (CRNabcpp)
   ATP [cytosol] + L-Carnitine [periplasm] + H2O [cytosol] => ADP [cytosol] + L-Carnitine [cytosol] + H+ [cytosol] + Phosphate [cytosol]
   Genes: k141_13_5 or (k141_13_5 and k141_13_6) or (k141_13_5 and k141_13_6 and k141_13_7)
   Rhea 38719, 38720; MetaNetX MNXR96905

55. Crotonobetaine transport via ABC system (periplasm) (CTBTabcpp)
   ATP [cytosol] + Crotonobetaine [periplasm] + H2O [cytosol] => ADP [cytosol] + Crotonobetaine [cytosol] + H+ [cytosol] + Phosphate [cytosol]
   Genes: (k141_13_5 and k141_13_6) or (k141_13_5 and k141_13_6 and k141_13_7)
   MetaNetX MNXR96938

56. Cronobetaine outward transport (H+ antiport) (CTBTt2rpp)
   Crotonobetaine [periplasm] + H+ [periplasm] <=> Crotonobetaine [cytosol] + H+ [cytosol]
   MetaNetX MNXR96939

57. Copper transport via ABC system (periplasm) (CUabcpp), EC 3.6.3.4
   ATP [cytosol] + Copper [periplasm] + H2O [cytosol] => ADP [cytosol] + Copper [cytosol] + H+ [cytosol] + Phosphate [cytosol]
   Genes: k141_27_20 or k141_85_139
   Rhea 10376, 10377; MetaNetX MNXR96952

58. Cytidine transport in via proton symport (periplasm) (CYTDt2pp)
   Cytidine [periplasm] + H+ [periplasm] => Cytidine [cytosol] + H+ [cytosol]
   Genes: k141_123_47
   Rhea 29983, 29984; MetaNetX MNXR97044

59. Co transport via diffusion (periplasm to cytosol) (Cotpp)
   Carbon monoxide [periplasm] <=> Carbon monoxide [cytosol]
   Genes: none (spontaneous)
   MetaNetX MNXR96863

60. Deoxyadenosine transport in via proton symport (periplasm) (DADNt2pp)
   Deoxyadenosine [periplasm] + H+ [periplasm] => Deoxyadenosine [cytosol] + H+ [cytosol]
   Genes: k141_123_47
   Rhea 29979, 29980; MetaNetX MNXR97080

61. D-alanine transport via ABC peptide transporter (DALAabcpp)
   D-Alanine [periplasm] + ATP [cytosol] + H2O [cytosol] => ADP [cytosol] + D-Alanine [cytosol] + H+ [cytosol] + Phosphate [cytosol]

62. Deoxycytidine transport in via proton symport (periplasm) (DCYTt2pp)
   Deoxycytidine [periplasm] + H+ [periplasm] => Deoxycytidine [cytosol] + H+ [cytosol]
   Genes: k141_123_47
   Rhea 29975, 29976; MetaNetX MNXR97209

63. Deoxyguanosine transport in via proton symport (periplasm) (DGSNt2pp)
   Deoxyguanosine [periplasm] + H+ [periplasm] => Deoxyguanosine [cytosol] + H+ [cytosol]
   Genes: k141_123_47
   MetaNetX MNXR97325

64. Deoxyinosine transport in via proton symport (periplasm) (DINSt2pp)
   Deoxyinosine [periplasm] + H+ [periplasm] => Deoxyinosine [cytosol] + H+ [cytosol]
   Genes: k141_123_47
   Rhea 29971, 29972; MetaNetX MNXR97465

65. Deoxy D ribose transport via proton symport periplasm (DRIBtpp)
   Deoxyribose [periplasm] + H+ [periplasm] => Deoxyribose [cytosol] + H+ [cytosol]
   Genes: k141_53_10
   MetaNetX MNXR97784

66. Deoxyuridine transport in via proton symport (periplasm) (DURIt2pp)
   Deoxyuridine [periplasm] + H+ [periplasm] => Deoxyuridine [cytosol] + H+ [cytosol]
   Genes: k141_123_47
   Rhea 29967, 29968; MetaNetX MNXR97820

67. 1-deoxy-d-xyluose transport (DXYLUDtpp)
   1-deoxy-D-xylulose [periplasm] + H+ [periplasm] => 1-deoxy-D-xylulose [cytosol] + H+ [cytosol]
   MetaNetX MNXR97834

68. D-lactate transport via proton symport (periplasm) (D_LACt2pp)
   H+ [periplasm] + D-Lactate [periplasm] => H+ [cytosol] + D-Lactate [cytosol]
   Genes: k141_36_57
   MetaNetX MNXR97838

69. Fatty-acid--CoA ligase (pentanoate / valerate transport via vectoral Co-A coupling) (FACOAL50t2pp)
   ATP [cytosol] + Coenzyme A [cytosol] + H+ [periplasm] + Pentanoate [periplasm] => AMP [cytosol] + H+ [cytosol] + Diphosphate [cytosol] + Pentanoyl-CoA [cytosol]
   Genes: k141_122_23 or k141_6_9
   MetaNetX MNXR99203

70. Formaldehyde transport via diffusion (periplasm) (FALDtpp)
   Formaldehyde [periplasm] <=> Formaldehyde [cytosol]
   Genes: none (spontaneous)
   MetaNetX MNXR99238

71. Iron (III) transport via ABC system (GTP) (periplasm) (FE3Gabcpp)
   Iron (Fe3+) [periplasm] + GTP [cytosol] + H2O [cytosol] => Iron (Fe3+) [cytosol] + GDP [cytosol] + H+ [cytosol] + Phosphate [cytosol]
   Genes: k141_65_130
   MetaNetX MNXR99513

72. Enterochelin transport2 via ABC system periplasm (FEENTER2tpp)
   ATP [cytosol] + Enterochelin [cytosol] + H2O [cytosol] => ADP [cytosol] + Enterochelin [periplasm] + H+ [cytosol] + Phosphate [cytosol]
   Genes: k141_129_32
   MetaNetX MNXR99542

73. Fructose transport via PEP:Pyr PTS (f6p generating) (periplasm) (FRUpts2pp)
   D-Fructose [periplasm] + Phosphoenolpyruvate [cytosol] => D-Fructose 6-phosphate [cytosol] + Pyruvate [cytosol]
   Genes: k141_71_42
   MetaNetX MNXR99662

74. D-fructose transport via PEP:Pyr PTS (periplasm) (FRUptspp)
   D-Fructose [periplasm] + Phosphoenolpyruvate [cytosol] => D-Fructose 1-phosphate [cytosol] + Pyruvate [cytosol]
   Genes: k141_71_42
   MetaNetX MNXR99661

75. L-fucose transport via proton symport (periplasm) (FUCtpp)
   L-Fucose [periplasm] + H+ [periplasm] => L-Fucose [cytosol] + H+ [cytosol]
   Genes: k141_38_83
   MetaNetX MNXR99703

76. Fumarate transport via proton symport (3 H) (periplasm) (FUMt2_3pp)
   Fumarate [periplasm] + 3 H+ [periplasm] => Fumarate [cytosol] + 3 H+ [cytosol]
   Genes: k141_62_7
   MetaNetX MNXR99712

77. Sn-glycerol-3-phosphoglycerol transport via ABC system (periplasm) (G3PGabcpp)
   ATP [cytosol] + Glycerophosphoglycerol [periplasm] + H2O [cytosol] => ADP [cytosol] + Glycerophosphoglycerol [cytosol] + H+ [cytosol] + Phosphate [cytosol]
   MetaNetX MNXR99885

78. D-galactarte transport via proton symport, reversible (periplasm) (GALCTt2rpp)
   D-Galactarate [periplasm] + H+ [periplasm] => D-Galactarate [cytosol] + H+ [cytosol]
   Genes: k141_61_156 or k141_61_68
   MetaNetX MNXR99962

79. D-galactose transport via ABC system (periplasm) (GALabcpp), EC 3.6.3.17
   ATP [cytosol] + D-Galactose [periplasm] + H2O [cytosol] => ADP [cytosol] + D-Galactose [cytosol] + H+ [cytosol] + Phosphate [cytosol]
   Genes: k141_51_27
   MetaNetX MNXR100023

80. D-galactose transport in via proton symport (periplasm) (GALt2pp)
   D-Galactose [periplasm] + H+ [periplasm] => D-Galactose [cytosol] + H+ [cytosol]
   Genes: k141_123_111 or k141_38_94
   Rhea 29019, 29020; MetaNetX MNXR100026

81. D-glucuronate transport via proton symport, reversible (periplasm) (GLCURt2rpp)
   D-Glucuronate [periplasm] + H+ [periplasm] => D-Glucuronate [cytosol] + H+ [cytosol]
   Genes: k141_111_36
   Rhea 28955, 28956; MetaNetX MNXR100234

82. D-glucose transport via PEP:Pyr PTS (periplasm) (GLCptspp)
   D-Glucose [periplasm] + Phosphoenolpyruvate [cytosol] => D-Glucose 6-phosphate [cytosol] + Pyruvate [cytosol]
   Genes: k141_71_42
   MetaNetX MNXR100237

83. D-glucose transport in via proton symport (periplasm) (GLCt2pp)
   D-Glucose [periplasm] + H+ [periplasm] => D-Glucose [cytosol] + H+ [cytosol]
   Genes: k141_123_111 or k141_38_94 or k141_63_437
   MetaNetX MNXR100238

84. L-glutamine transport via ABC system (periplasm) (GLNabcpp), EC 3.6.3.21
   ATP [cytosol] + L-Glutamine [periplasm] + H2O [cytosol] => ADP [cytosol] + L-Glutamine [cytosol] + H+ [cytosol] + Phosphate [cytosol]
   Genes: k141_38_61
   Rhea 29895, 29896; MetaNetX MNXR100258

85. 4-aminobutyrate/glutamate antiport (periplasm) (GLUABUTt7pp)
   4-Aminobutanoate [cytosol] + L-Glutamate [periplasm] <=> 4-Aminobutanoate [periplasm] + L-Glutamate [cytosol]
   Genes: k141_18_58
   Rhea 28919, 28920; MetaNetX MNXR100276

86. L-glutamate transport via ABC system (periplasm) (GLUabcpp), EC 3.6.3.21
   ATP [cytosol] + L-Glutamate [periplasm] + H2O [cytosol] => ADP [cytosol] + L-Glutamate [cytosol] + H+ [cytosol] + Phosphate [cytosol]
   Genes: k141_36_135 or k141_45_8 or k141_52_8
   Rhea 29035, 29036; MetaNetX MNXR100299

87. L-glutamate transport via proton symport, reversible (periplasm) (GLUt2rpp)
   L-Glutamate [periplasm] + H+ [periplasm] => L-Glutamate [cytosol] + H+ [cytosol]
   Genes: k141_85_50
   MetaNetX MNXR100300

88. Glyceraldehyde facilitated diffusion (periplasm) (GLYALDtpp)
   D-Glyceraldehyde [periplasm] <=> D-Glyceraldehyde [cytosol]
   Genes: k141_61_166
   MetaNetX MNXR100311

89. Glycolate transport via proton symport, reversible (periplasm) (GLYCLTt2rpp)
   Glycolate [periplasm] + H+ [periplasm] => Glycolate [cytosol] + H+ [cytosol]
   Genes: k141_36_57
   Rhea 29411, 29412; MetaNetX MNXR100334

90. Glycerol transport via channel (periplasm) (GLYCtpp)
   Glycerol [cytosol] <=> Glycerol [periplasm]
   Genes: k141_61_166 (can also be spontaneous)
   Rhea 29675, 29676; MetaNetX MNXR100343

91. Guanosine transport in via proton symport (periplasm) (GSNt2pp)
   Guanosine [periplasm] + H+ [periplasm] => Guanosine [cytosol] + H+ [cytosol]
   Genes: k141_123_47
   MetaNetX MNXR100434

92. Guanine transport in via proton symport (periplasm) (GUAt2pp)
   Guanine [periplasm] + H+ [periplasm] => Guanine [cytosol] + H+ [cytosol]
   Genes: k141_127_42
   MetaNetX MNXR100466

93. Guanine transport via diffusion (periplasm) (GUAtpp)
   Guanine [periplasm] <=> Guanine [cytosol]
   Genes: k141_127_42
   MetaNetX MNXR100465

94. H2O transport via diffusion (periplasm) (H2Otpp)
   H2O [periplasm] <=> H2O [cytosol]
   Genes: k141_61_166 (can also be spontaneous)
   Rhea 29667, 29668; MetaNetX MNXR98641

95. Hydrogen transport diffusion (periplasm) (H2tpp)
   Hydrogen [periplasm] <=> Hydrogen [cytosol]
   Genes: (k141_61_140 and k141_61_142) (can also be spontaneous)
   MetaNetX MNXR100495

96. Mercury  Hg2  transport via diffusion  periplasm to cytoplasm (HG2tppi)
   Mercury charged 2 [periplasm] => Mercury charged 2 [cytosol]

97. L-histidine transport via ABC system (periplasm) (HISabcpp), EC 3.6.3.21
   ATP [cytosol] + H2O [cytosol] + L-Histidine [periplasm] => ADP [cytosol] + H+ [cytosol] + L-Histidine [cytosol] + Phosphate [cytosol]
   Genes: k141_52_8 or k141_85_33
   Rhea 29891, 29892; MetaNetX MNXR100644

98. L-isoleucine transport via ABC system (periplasm) (ILEabcpp)
   ATP [cytosol] + H2O [cytosol] + L-Isoleucine [periplasm] => ADP [cytosol] + H+ [cytosol] + L-Isoleucine [cytosol] + Phosphate [cytosol]
   Genes: k141_45_6 or k141_52_8 or (k141_45_6 and k141_51_27) or (k141_45_6 and k141_85_33)
   Rhea 29819, 29820; MetaNetX MNXR100821

99. Indole transport via proton symport, irreversible (periplasm) (INDOLEt2pp)
   H+ [periplasm] + Indole [periplasm] => H+ [cytosol] + Indole [cytosol]
   Genes: k141_129_80 or (k141_129_80 and k141_49_23)
   Rhea 29227, 29228; MetaNetX MNXR100835

100. Inosine transport in via proton symport (periplasm) (INSt2pp)
   H+ [periplasm] + Inosine [periplasm] => H+ [cytosol] + Inosine [cytosol]
   Genes: k141_123_47
   Rhea 29963, 29964; MetaNetX MNXR100850

101. L-alanyl-D-glutamate transport in via proton symport (periplasm) (LALADGLUtpp)
   L-alanine-D-glutamate [periplasm] + H+ [periplasm] => L-alanine-D-glutamate [cytosol] + H+ [cytosol]
   Genes: k141_123_101
   Rhea 35123, 35124; MetaNetX MNXR101004

102. L-alanyl-L-glutamate transport in via proton symport (periplasm) (LALALGLUtpp)
   L-alanine-L-glutamate [periplasm] + H+ [periplasm] => L-alanine-L-glutamate [cytosol] + H+ [cytosol]
   Genes: k141_123_101
   Rhea 35131, 35132; MetaNetX MNXR101006

103. Lactose transport via proton aniport (periplasm) (LCTSt3ipp)
   H+ [periplasm] + Lactose [cytosol] => H+ [cytosol] + Lactose [periplasm]
   Genes: k141_115_28
   Rhea 28863, 28864; MetaNetX MNXR101026

104. L-leucine transport via ABC system (periplasm) (LEUabcpp)
   ATP [cytosol] + H2O [cytosol] + L-Leucine [periplasm] => ADP [cytosol] + H+ [cytosol] + L-Leucine [cytosol] + Phosphate [cytosol]
   Genes: k141_45_6 or k141_52_8 or k141_85_33 or (k141_45_6 and k141_51_27) or (k141_45_6 and k141_85_33)
   Rhea 29807, 29808; MetaNetX MNXR101054

105. L-Lyxose transport via proton symport (periplasm) (LYXt2pp)
   H+ [periplasm] + L-Lyxose [periplasm] => H+ [cytosol] + L-Lyxose [cytosol]
   Genes: k141_6_20
   MetaNetX MNXR101271

106. L-lactate reversible transport via proton symport (periplasm) (L_LACt2rpp)
   H+ [periplasm] + L-Lactate [periplasm] => H+ [cytosol] + L-Lactate [cytosol]
   Genes: k141_36_57
   Rhea 29415, 29416; MetaNetX MNXR101277

107. Maltohexaose transport via ABC system (periplasm) (MALTHXabcpp)
   ATP [cytosol] + H2O [cytosol] + Maltohexaose [periplasm] => ADP [cytosol] + H+ [cytosol] + Maltohexaose [cytosol] + Phosphate [cytosol]
   Genes: k141_36_30 or k141_84_15
   MetaNetX MNXR101353

108. Maltose transport via ABC system (periplasm) (MALTabcpp), EC 3.6.3.19
   ATP [cytosol] + H2O [cytosol] + Maltose [periplasm] => ADP [cytosol] + H+ [cytosol] + Maltose [cytosol] + Phosphate [cytosol]
   Genes: k141_36_30 or k141_84_15
   Rhea 22132, 22133; MetaNetX MNXR101362

109. Maltose transport via PEP:Pyr PTS (periplasm) (MALTptspp)
   Maltose [periplasm] + Phosphoenolpyruvate [cytosol] => Maltose 6'-phosphate [cytosol] + Pyruvate [cytosol]
   Genes: k141_71_42
   MetaNetX MNXR101363

110. Malate transport via proton symport (3 H) (periplasm) (MALt2_3pp)
   3 H+ [periplasm] + L-Malate [periplasm] => 3 H+ [cytosol] + L-Malate [cytosol]
   Genes: k141_62_7
   MetaNetX MNXR101371

111. D-mannose transport via PEP:Pyr PTS (periplasm) (MANptspp)
   D-Mannose [periplasm] + Phosphoenolpyruvate [cytosol] => D-Mannose 6-phosphate [cytosol] + Pyruvate [cytosol]
   Genes: k141_71_42
   MetaNetX MNXR101401

112. Methanol reversible transport via diffusion (periplasm) (MEOHtrpp)
   Methanol [periplasm] <=> Methanol [cytosol]
   Genes: none (spontaneous)
   Rhea 34871, 34872; MetaNetX MNXR101464

113. L-methionine transport via ABC system (periplasm) (METabcpp)
   ATP [cytosol] + H2O [cytosol] + L-Methionine [periplasm] => ADP [cytosol] + H+ [cytosol] + L-Methionine [cytosol] + Phosphate [cytosol]
   Genes: k141_52_8 or k141_75_113 or (k141_75_113 and k141_8_4) or (k141_75_113 and k141_8_5)
   Rhea 29779, 29780; MetaNetX MNXR101489

114. Magnesium transport in via proton symport (periplasm) (MGt2pp)
   H+ [periplasm] + Magnesium [periplasm] => H+ [cytosol] + Magnesium [cytosol]
   Genes: k141_46_19
   MetaNetX MNXR101553

115. Passive diffusion (M_XYLtpp)
   M-Xylene [periplasm] <=> M-Xylene [cytosol]
   MetaNetX MNXR101794

116. Nitrogen exchange, diffusion (periplasm) (N2trpp)
   Nitrogen [periplasm] <=> Nitrogen [cytosol]
   MetaNetX MNXR101799

117. Ammonia transport out via proton antiport (NH4t3pp)
   H+ [periplasm] + Ammonium [cytosol] => H+ [cytosol] + Ammonium [periplasm]
   Genes: k141_75_122

118. Nitrate transport via ABC system (periplasm) (NO3abcpp), EC 3.6.3.26
   ATP [cytosol] + H2O [cytosol] + Nitrate [periplasm] => ADP [cytosol] + H+ [cytosol] + Nitrate [cytosol] + Phosphate [cytosol]
   Genes: k141_63_139
   Rhea 13181, 13182; MetaNetX MNXR101991

119. Nitrate transport in via proton symport (periplasm) (NO3t2pp)
   H+ [periplasm] + Nitrate [periplasm] => H+ [cytosol] + Nitrate [cytosol]
   Genes: k141_111_36
   MetaNetX MNXR101993

120. Ornithine transport via ABC system (periplasm) (ORNabcpp), EC 3.6.3.21
   ATP [cytosol] + H2O [cytosol] + Ornithine [periplasm] => ADP [cytosol] + H+ [cytosol] + Ornithine [cytosol] + Phosphate [cytosol]
   Genes: k141_129_11
   Rhea 29883, 29884; MetaNetX MNXR102222